Pantothenate and CoA biosynthesis in Legionella lansingensis
Subsystem of 45067.5 (emmamglass/PATHGENN), a genome-scale metabolic model of Legionella lansingensis. It holds 12 reactions and 12 genes.
The model file names no subsystems; reactions are grouped by the subsystem or pathway that their identifiers have in BiGG, VMH, KEGG or MetaCyc, so a group may be only a fragment of its pathway.
Identifiers like gtl:EP073_03675 are KEGG genes, often of other species, which seem to stand in for this genome's matching genes.

- 3-Methyl-2-oxobutanoate + H2O + 5-10-Methylenetetrahydrofolate ⇌ 2-Dehydropantoate + Tetrahydrofolate in the cytosol. 3-CH3-2-OXOBUTANOATE-OH-CH3-XFER-RXN (EC 2.1.2.11), encoded by llg:44548918_02462.
- NADP + Pantoate ⇌ NADPH + H+ + 2-Dehydropantoate in the cytosol. (R)-Pantoate:NADP+ 2-oxidoreductase (EC 1.1.1.169), encoded by gtl:EP073_03675.
- 2 Pyruvate + H+ → ALCTT + CO2 in the cytosol. Acetolactate Synthase (EC 2.2.1.6), encoded by rub:GBA63_11955 or llg:44548918_02638 or llg:44548918_00329.
- apo-ACP + CoA ⇌ Adenosine 3-5-bisphosphate + ACP in the cytosol. CoA:apo-[acyl-carrier-protein] pantetheinephosphotransferase (EC 2.7.8.-, 2.7.8.7), encoded by llg:44548918_01732.
- Pantetheine + ATP ⇌ Phosphopantetheine + ADP + H+ in the cytosol. ATP:pantothenate 4'-phosphotransferase (EC 2.7.1.33, 2.7.1.34), encoded by llg:44548918_00809.
- Dephospho-CoA + H2O ⇌ Phosphopantetheine + AMP + 2 H+ in the cytosol. Dephospho-CoA nucleotidohydrolase (EC 3.6.1.9), encoded by dja:HY57_07955.
- ATP + Phosphopantetheine → PPi + Dephospho-CoA in the cytosol. Pantetheine-Phosphate Adenylyltransferase (EC 2.7.7.3), encoded by llg:44548918_02430.
- ATP + Dephospho-CoA → ADP + CoA + H+ in the cytosol. Dephospho-Coa Kinase (EC 2.7.1.24), encoded by amyc:CU254_22845 or llg:44548918_01416.
- ATP + PAN ⇌ ADP + H+ + 4-phosphopantothenate in the cytosol. ATP:pantothenate 4'-phosphotransferase (EC 2.7.1.33), encoded by llg:44548918_00809.
- 4-phosphopantothenate + CTP + L-Cysteine → PPi + CMP + 2 H+ + (R)-4'-Phosphopantothenoyl-L-cysteine in the cytosol. (R)-4'-Phosphopantothenate:L-Cysteine Ligase (EC 6.3.2.5), encoded by llg:44548918_00388.
- (R)-4'-Phosphopantothenoyl-L-cysteine + H+ → CO2 + Phosphopantetheine in the cytosol. N-[(R)-4'-Phosphopantothenoyl]-L-cysteine carboxy-lyase (EC 4.1.1.36), encoded by llg:44548918_00388.
- N-Pantothenoylcysteine + ATP ⇌ ADP + H+ + (R)-4'-Phosphopantothenoyl-L-cysteine in the cytosol. ATP:pantothenate 4'-phosphotransferase (EC 2.7.1.33), encoded by llg:44548918_00809.

Genes: llg:44548918_02462, rub:GBA63_11955, llg:44548918_02638, llg:44548918_00329, gtl:EP073_03675, dja:HY57_07955, llg:44548918_00388, amyc:CU254_22845, llg:44548918_01416, llg:44548918_01732, llg:44548918_02430, llg:44548918_00809